GCF_964241105.1 (pascalaldo/bigg_models_data): Folate Metabolism
Organism: an organism or community that the file does not name
6 reactions and 5 genes.
The model file names no subsystems; reactions are grouped by the subsystem or pathway that their identifiers have in BiGG, VMH, KEGG or MetaCyc, so a group may be only a fragment of its pathway.

reaction | equation | compartment | EC | gene rule | PMID
Folate reductase | Folate + NADPH + H+ => 7,8-Dihydrofolate + NADP+ | cytosol | 1.5.1.3 | CLOINNGCF_964241105_01225 | -
Formate-tetrahydrofolate ligase | ATP + Formate + 5,6,7,8-Tetrahydrofolate => 10-Formyltetrahydrofolate + ADP + Phosphate | cytosol | 6.3.4.3 | CLOINNGCF_964241105_03480 or CLOINNGCF_964241105_04685 | -
Methenyltetrahydrofolate cyclohydrolase | H2O + 5,10-Methenyltetrahydrofolate <=> 10-Formyltetrahydrofolate + H+ | cytosol | 1.5.1.15, 3.5.4.9 | CLOINNGCF_964241105_03480 or CLOINNGCF_964241105_04685 | -
Glycolaldehyde dehydrogenase | Glycolaldehyde + H2O + NAD+ => Glycolate + 2 H+ + NADH | cytosol | 1.2.1.21 | CLOINNGCF_964241105_09250 | -
Methylenetetrahydrofolate dehydrogenase (NADP) | 5,10-Methylenetetrahydrofolate + NADP+ <=> 5,10-Methenyltetrahydrofolate + NADPH | cytosol | 1.5.1.5 | CLOINNGCF_964241105_03480 | -
5 10 methylenetetrahydrofolatereductase  NADPH | 2 H+ + 5,10-Methylenetetrahydrofolate + NADPH => 5-Methyltetrahydrofolate + NADP+ | cytosol | 1.5.1.20 | CLOINNGCF_964241105_16510 | -